One subsystem of iMS837_ALA_glucose (SBGlab/GEM-Synechococcus-elongatus-PCC-7942-iMS837), a genome-scale metabolic model of Synechococcus elongatus PCC 7942 = FACHB-805: 9 reactions.
The model file names no subsystems; reactions are grouped by the subsystem or pathway that their identifiers have in BiGG, VMH, KEGG or MetaCyc, so a group may be only a fragment of its pathway.

Boundary reactions, cytosol, leaves the system: Hydrogen; Dialurate; CO; 5-Deoxy-D-ribose; S-Adenosyl-4-methylthio-2-oxobutanoate; Photon energy loss (heat/fluorescence); Succinate; Acetate; (R)-Lactate.

Subsystem: Intracellular demand